Inositol phosphate metabolism in an organism or community that the file does not name
Subsystem of SRR9274705.asm1 (Gibbons-Lab/2021_microbiome_course_data), a genome-scale metabolic model of an organism or community that the file does not name. It holds 3 reactions and 4 genes.
The model file names no subsystems; reactions are grouped by the subsystem or pathway that their identifiers have in BiGG, VMH, KEGG or MetaCyc, so a group may be only a fragment of its pathway.

1. Myo Inositol 1 phosphate synthase, EC 5.5.1.4
   D-Glucose 6-phosphate -> 1D-myo-Inositol 1-phosphate  (cytosol)
   Genes: k141_128_49

2. 1D-myo-inositol-3-phosphate lyase (isomerizing), EC 5.5.1.4
   D-Glucose 6-phosphate <-> 1D-myo-Inositol 3-phosphate  (cytosol)
   Genes: k141_128_49

3. 1D-myo-Inositol 3-phosphate phosphohydrolase, EC 3.1.3.25
   H2O + 1D-myo-Inositol 3-phosphate -> Myo-Inositol + Phosphate  (cytosol)
   Genes: k141_121_3 or k141_161_52 or k141_85_8

Genes: k141_128_49, k141_121_3, k141_161_52, k141_85_8